1262825.0 (lanl/friendlyNets): Fatty acid biosynthesis
Organism: Clostridium sp. CAG:590
24 reactions and 15 genes.
The model file names no subsystems; reactions are grouped by the subsystem or pathway that their identifiers have in BiGG, VMH, KEGG or MetaCyc, so a group may be only a fragment of its pathway.

1. (3R)-3-Hydroxybutanoyl-[acyl-carrier-protein] hydro-lyase, EC 2.3.1.85, 2.3.1.86, 4.2.1.58
   (R)-3-Hydroxyoctanoyl-[acyl-carrier protein] ⇌ (2E)-Octenoyl-[acp] + H2O  (cytosol)
   Genes: CCX88835.1

2. (3R)-3-Hydroxybutanoyl-[acyl-carrier-protein] hydro-lyase, EC 4.2.1.58
   (R)-3-Hydroxybutanoyl-[acyl-carrier protein] ⇌ But-2-enoyl-[acyl-carrier protein] + H2O  (cytosol)
   Genes: CCX88835.1

3. (3R)-3-Hydroxypalmitoyl-[acyl-carrier-protein] hydro-lyase, EC 2.3.1.85, 2.3.1.86, 4.2.1.59
   HMA ⇌ (2E)-Tetradecenoyl-[acp] + H2O  (cytosol)
   Genes: CCX88835.1

4. (3R)-3-Hydroxypalmitoyl-[acyl-carrier-protein]:NADP+ oxidoreductase, EC 1.1.1.100, 2.3.1.85, 2.3.1.86
   R-3-hydroxypalmitoyl-acyl-carrierprotein- + NADP ⇌ 3-oxohexadecanoyl-acp + NADPH  (cytosol)
   Genes: CCX89399.1 or CCX89405.1

5. (3R)-3-Hydroxydodecanoyl-[acyl-carrier-protein]:NADP+ oxidoreductase, EC 1.1.1.100, 2.3.1.85, 2.3.1.86
   D-3-Hydroxydodecanoyl-[acp] + NADP ⇌ NADPH + 3-oxododecanoyl-acp  (cytosol)
   Genes: CCX89399.1 or CCX89405.1

6. (3R)-3-Hydroxydecanoyl-[acyl-carrier-protein]:NADP+ oxidoreductase, EC 1.1.1.100, 2.3.1.85, 2.3.1.86
   (R)-3-Hydroxydecanoyl-[acyl-carrier protein] + NADP ⇌ 3-oxodecanoyl-acp + NADPH + H+  (cytosol)
   Genes: CCX89399.1 or CCX89405.1

7. (3R)-3-Hydroxyhexanoyl-[acyl-carrier-protein]:NADP+ oxidoreductase, EC 1.1.1.100, 2.3.1.85, 2.3.1.86
   D-3-Hydroxyhexanoyl-[acp] + NADP ⇌ NADPH + 3-Oxohexanoyl-[acp]  (cytosol)
   Genes: CCX89399.1 or CCX89405.1

8. (3R)-3-Hydroxybutanoyl-[acyl-carrier-protein] hydro-lyase, EC 2.3.1.85, 2.3.1.86, 4.2.1.58
   D-3-Hydroxyhexanoyl-[acp] ⇌ (2E)-Hexenoyl-[acp] + H2O  (cytosol)
   Genes: CCX88835.1

9. (3R)-3-Hydroxybutanoyl-[acyl-carrier protein]:NADP+ oxidoreductase, EC 1.1.1.100, 2.3.1.85, 2.3.1.86
   NADP + (R)-3-Hydroxybutanoyl-[acyl-carrier protein] ⇌ NADPH + Acetoacetyl-ACP  (cytosol)
   Genes: CCX89399.1 or CCX89405.1

10. Palmitate:CoA ligase (AMP-forming), EC 6.2.1.3
   ATP + CoA + Palmitate → Palmitoyl-CoA + PPi + AMP + H+  (cytosol)
   Genes: CCX89459.1 or CCX89376.1 or CCX89396.1

11. (3R)-3-Hydroxytetradecanoyl-[acyl-carrier-protein]:NADP+ oxidoreductase, EC 1.1.1.100, 2.3.1.85, 2.3.1.86
   NADP + HMA ⇌ NADPH + 3-oxotetradecanoyl-acp  (cytosol)
   Genes: CCX89399.1 or CCX89405.1

12. (3R)-3-Hydroxybutanoyl-[acyl-carrier-protein] hydro-lyase, EC 2.3.1.85, 2.3.1.86, 4.2.1.58
   D-3-Hydroxydodecanoyl-[acp] ⇌ (2E)-Dodecenoyl-[acp] + H2O  (cytosol)
   Genes: CCX88835.1

13. Acetyl-CoA:carbon-dioxide ligase (ADP-forming), EC 6.4.1.2
   ATP + Acetyl-CoA + H2CO3 → ADP + Phosphate + H+ + Malonyl-CoA  (cytosol)
   Genes: CCX86163.1 or CCX86316.1 or CCX87868.1 or CCX86163.1 or CCX86316.1 or CCX87868.1 or CCX86320.1

14. Malonyl-CoA:[acyl-carrier-protein] S-malonyltransferase, EC 2.3.1.39, 2.3.1.85, 2.3.1.86
   H+ + Malonyl-CoA + ACP ⇌ CoA + Malonyl-acyl-carrierprotein-  (cytosol)
   Genes: CCX88837.1 or CCX89398.1 or CCX85769.1

15. butyryl-[acyl-carrier protein]:malonyl-[acyl-carrier-protein] C-acyltransferase (decarboxylating), EC 2.3.1.179, 2.3.1.180, 2.3.1.41
   Butyryl-ACP + Malonyl-acyl-carrierprotein- → 3-Oxohexanoyl-[acp] + CO2 + ACP  (cytosol)
   Genes: CCX88836.1

16. acetyl-CoA:[acyl-carrier-protein] S-acetyltransferase, EC 2.3.1.179, 2.3.1.180, 2.3.1.38
   Acetyl-CoA + ACP ⇌ CoA + Acetyl-ACP  (cytosol)
   Genes: CCX89398.1 or CCX85769.1

17. Acyl-[acyl-carrier-protein]:malonyl-[acyl-carrier-protein] C-acyltransferase (decarboxylating), EC 2.3.1.179, 2.3.1.180, 2.3.1.41
   Acetyl-ACP + Malonyl-acyl-carrierprotein- → CO2 + Acetoacetyl-ACP + ACP  (cytosol)
   Genes: CCX88836.1

18. hexanoyl-[acyl-carrier protein]:malonyl-[acyl-carrier-protein] C-acyltransferase (decarboxylating), EC 2.3.1.179, 2.3.1.180, 2.3.1.41
   Hexanoyl-ACP + H+ + Malonyl-acyl-carrierprotein- → 3-oxooctanoyl-acp + CO2 + ACP  (cytosol)
   Genes: CCX88836.1

19. (3R)-3-Hydroxyoctanoyl-[acyl-carrier-protein]:NADP+ oxidoreductase, EC 1.1.1.100, 2.3.1.85, 2.3.1.86
   NADP + (R)-3-Hydroxyoctanoyl-[acyl-carrier protein] ⇌ NADPH + H+ + 3-oxooctanoyl-acp  (cytosol)
   Genes: CCX89399.1 or CCX89405.1

20. FabH, EC 2.3.1.180
   Acetyl-CoA + Malonyl-acyl-carrierprotein- → Acetoacetyl-ACP + CoA + CO2  (cytosol)
   Genes: CCX88838.1

21. Decanoyl-[acyl-carrier protein]:malonyl-[acyl-carrier-protein] C-acyltransferase (decarboxylating), EC 2.3.1.179, 2.3.1.180, 2.3.1.41
   Decanoyl-ACP + Malonyl-acyl-carrierprotein- → 3-oxododecanoyl-acp + CO2 + ACP  (cytosol)
   Genes: CCX88836.1

22. dodecanoyl-[acyl-carrier-protein]:malonyl-[acyl-carrier-protein] C-acyltransferase (decarboxylating), EC 2.3.1.179, 2.3.1.180, 2.3.1.41
   Dodecanoyl-ACP + Malonyl-acyl-carrierprotein- → 3-oxotetradecanoyl-acp + CO2 + ACP  (cytosol)
   Genes: CCX88836.1

23. Tetradecanoyl-[acyl-carrier protein]:malonyl-[acyl-carrier-protein] C-acyltransferase (decarboxylating), EC 2.3.1.179, 2.3.1.180, 2.3.1.41
   Myristoyl-ACP + Malonyl-acyl-carrierprotein- → CO2 + 3-oxohexadecanoyl-acp + ACP  (cytosol)
   Genes: CCX88836.1

24. Octanoyl-[acyl-carrier protein]:malonyl-[acyl-carrier-protein] C-acyltransferase (decarboxylating), EC 2.3.1.179, 2.3.1.180, 2.3.1.41
   Octanoyl-ACP + Malonyl-acyl-carrierprotein- → CO2 + 3-oxodecanoyl-acp + ACP  (cytosol)
   Genes: CCX88836.1